Pathway: Mismatch repair - Lactobacillus johnsonii NCC 533
KEGG pathway ljo03430
Organism: Lactobacillus johnsonii NCC 533 (Prokaryotes > Bacteria > Bacilli > Lactobacillus)
The steps and any description are KEGG's general ones. This genome's genes are matched to them by orthology.
Class: Genetic Information Processing > Replication and repair

## Genes
LJ_0465: DNA mismatch repair protein MutS [K03555]
LJ_0479: DNA mismatch repair protein MutS [K07456]
LJ_1850: hypothetical protein [K07456]
LJ_0466: DNA mismatch repair protein MutL [K03572]
LJ_0616: hypothetical protein [K03657; EC 5.6.2.4]
LJ_1721: ATP-dependent DNA helicase PcrA [K03657; EC 5.6.2.4]
LJ_1549: exonuclease VII large subunit [K03601; EC 3.1.11.6]
LJ_1548: exonuclease VII small subunit [K03602; EC 3.1.11.6]
LJ_1475: hypothetical protein [K07462; EC 3.1.-.-]
LJ_0007: single-strand binding protein [K03111]
LJ_1077: DNA polymerase III alpha subunit [K02337; EC 2.7.7.7]
LJ_1492: DNA polymerase III alpha subunit [K03763; EC 2.7.7.7]
LJ_0002: DNA polymerase III, beta chain [K02338; EC 2.7.7.7]
LJ_0423: DNA polymerase III subunit gamma/tau [K02343; EC 2.7.7.7]
LJ_1004: hypothetical protein [K02340; EC 2.7.7.7]
LJ_1230: hypothetical protein [K02340; EC 2.7.7.7]
LJ_0429: hypothetical protein [K02341; EC 2.7.7.7]
LJ_0649: hypothetical protein [K02342; EC 2.7.7.7]
LJ_0886: hypothetical protein [K02342; EC 2.7.7.7]
LJ_1720: NAD-dependent DNA ligase [K01972; EC 6.5.1.2]
